A KEGG organism pathway
Organism: Ursus americanus (American black bear) (Eukaryotes > Animals > Mammals > Carnivora) (part 13 of 15)
The steps and any description are KEGG's general ones. This genome's genes are matched to them by orthology.

Further reactions:
* D-Ribose <=> D-Ribose 5-phosphate. ATP + D-Ribose <=> ADP + D-Ribose 5-phosphate (R01051, EC 2.7.1.15). Catalysed by ribokinase: RBKS (123799885).
* ADP-ribose <=> D-Ribose 5-phosphate. ADP-ribose + H2O <=> AMP + D-Ribose 5-phosphate (R01054, EC 3.6.1.13, 3.6.1.53). Catalysed by manganese-dependent ADP-ribose/CDP-alcohol diphosphatase: ADPRM (123792077); ADP-ribose diphosphatase / 8-oxo-dGDP phosphatase / ADP-D-ribose pyrophosphorylase: NUDT5 (123789983), 123800652; ADP-ribose diphosphatase: NUDT9 (123788235), 123800326.
* Histamine <=> L-Histidine. L-Histidine <=> Histamine + CO2 (R01167, EC 4.1.1.22). Catalysed by histidine decarboxylase: HDC (123801866).
* P1,P4-Bis(5'-guanosyl) tetraphosphate <=> GTP. P1,P4-Bis(5'-guanosyl) tetraphosphate + H2O <=> GTP + GMP (R01232, EC 3.6.1.17). Catalysed by bis(5'-nucleosidyl)-tetraphosphatase: NUDT2.
* 2-Oxosuccinamate <=> Oxaloacetate. 2-Oxosuccinamate + H2O <=> Oxaloacetate + Ammonia (R00348, EC 3.5.1.3). Catalysed by omega-amidase: NIT2.
* Acyl-[acyl-carrier protein] <=> trans-2,3-Dehydroacyl-[acyl-carrier protein]. Acyl-[acyl-carrier protein] + NADP+ <=> trans-2,3-Dehydroacyl-[acyl-carrier protein] + NADPH + H+ (R01404, EC 1.3.1.-). Catalysed by fatty acid synthase, animal type: FASN; mitochondrial enoyl-[acyl-carrier protein] reductase / trans-2-enoyl-CoA reductase: MECR.
* D-Xylose <=> D-Xylonolactone. D-Xylose + NADP+ <=> D-Xylonolactone + NADPH + H+ (R01430, EC 1.1.1.179). Catalysed by dihydrodiol dehydrogenase / D-xylose 1-dehydrogenase (NADP): DHDH (123776227).
* D-Xylose <=> Xylitol. Xylitol + NADP+ <=> D-Xylose + NADPH + H+ (R01431, EC 1.1.1.21). Catalysed by aldehyde reductase: AKR1B1.
* Cob(I)alamin <=> Cobamide coenzyme. ATP + Cob(I)alamin <=> Triphosphate + Cobamide coenzyme (R01492, EC 2.5.1.17). Catalysed by cob(I)alamin adenosyltransferase: MMAB.
* Deoxycytidine <=> dCMP. dCMP + H2O <=> Deoxycytidine + Orthophosphate (R01664, EC 3.1.3.5, 3.1.3.89). Catalysed by 5'-nucleotidase: NT5C1A, NT5M, NT5C2, NT5C1B, NT5DC4, NT5C; 5'-deoxynucleotidase: HDDC2; 5'-nucleotidase: NT5E.
* Deoxycytidine <=> dCMP. ATP + Deoxycytidine <=> ADP + dCMP (R01666, EC 2.7.1.74). Catalysed by deoxycitidine/deoxyadenosine/deoxyguanosine kinase: DCK.
* Butanoic acid <=> Butanoyl-CoA. ATP + Butanoic acid + CoA <=> AMP + Diphosphate + Butanoyl-CoA (R01176, EC 6.2.1.2). Catalysed by medium-chain acyl-CoA synthetase: LOC123775571 (123775571), ACSM5 (123775576), ACSM4 (123793858), ACSM3 (123793860), LOC148110513 (148110513), LOC148110519 (148110519), LOC148110522 (148110522), LOC148110527 (148110527); medium-chain acyl-CoA ligase / lipoate-activating enzyme: ACSM1 (123775568).
* Pyridoxal <=> 4-Pyridoxate. Pyridoxal + Oxygen + H2O <=> 4-Pyridoxate + Hydrogen peroxide (R01709, EC 1.2.3.1). Catalysed by aldehyde oxidase: AOX1, LOC123798186, LOC123798188.
* Pyridoxal <=> Pyridoxamine. Pyridoxamine + H2O + Oxygen <=> Pyridoxal + Ammonia + Hydrogen peroxide (R01710, EC 1.4.3.5). Catalysed by pyridoxamine 5'-phosphate oxidase: PNPO.
* Pyridoxal <=> Pyridoxine. Pyridoxine + Oxygen <=> Pyridoxal + Hydrogen peroxide (R01711, EC 1.4.3.5). Catalysed by pyridoxamine 5'-phosphate oxidase: PNPO.
* (R)-S-Lactoylglutathione <=> (R)-Lactate. (R)-S-Lactoylglutathione + H2O <=> Glutathione + (R)-Lactate (R01736, EC 3.1.2.6). Catalysed by hydroxyacylglutathione hydrolase: HAGH (123783767).
* D-Sorbitol <=> alpha-D-Glucose. D-Sorbitol + NADP+ <=> alpha-D-Glucose + NADPH + H+ (R01787, EC 1.1.1.21). Catalysed by aldehyde reductase: AKR1B1.
* Sedoheptulose <=> Sedoheptulose 7-phosphate. ATP + Sedoheptulose <=> ADP + Sedoheptulose 7-phosphate (R01844, EC 2.7.1.14). Catalysed by sedoheptulokinase: SHPK (123776991).
* D-Glucosamine <=> D-Glucosamine 6-phosphate. ATP + D-Glucosamine <=> ADP + D-Glucosamine 6-phosphate (R01961, EC 2.7.1.1). Catalysed by hexokinase: HK1, HKDC1, HK2, HK3.
* Histamine <=> Imidazole-4-acetaldehyde. Histamine + Oxygen + H2O <=> Imidazole-4-acetaldehyde + Ammonia + Hydrogen peroxide (R02150, EC 1.4.3.22). Catalysed by diamine oxidase: AOC1.
* Imidazole-4-acetaldehyde <=> Imidazole-4-acetate. Imidazole-4-acetaldehyde + NAD+ + H2O <=> Imidazole-4-acetate + NADH + H+ (R04065, EC 1.2.1.3). Catalysed by aldehyde dehydrogenase (NAD+): ALDH16A1, ALDH2, ALDH3A2, ALDH1B1; aldehyde dehydrogenase family 9 member A1: ALDH9A1; aldehyde dehydrogenase family 7 member A1: ALDH7A1.
* Histamine <=> N-Methylhistamine. S-Adenosyl-L-methionine + Histamine <=> S-Adenosyl-L-homocysteine + N-Methylhistamine (R02155, EC 2.1.1.8). Catalysed by histamine N-methyltransferase: HNMT (123782459).
* N-Methylhistamine <=> Methylimidazole acetaldehyde. N-Methylhistamine + H2O + Oxygen <=> Methylimidazole acetaldehyde + Ammonia + Hydrogen peroxide (R04674, EC 1.4.3.22, 1.4.3.4). Catalysed by monoamine oxidase: MAOB, 123786638; diamine oxidase: AOC1.
* Methylimidazole acetaldehyde <=> Methylimidazoleacetic acid. Methylimidazole acetaldehyde + NAD+ + H2O <=> Methylimidazoleacetic acid + NADH + H+ (R04996, EC 1.2.1.5). Catalysed by aldehyde dehydrogenase (NAD(P)+): ALDH3B1, 123778445, ALDH3A1.
* 5alpha-Pregnane-3,20-dione <=> Progesterone. 5alpha-Pregnane-3,20-dione + NADP+ <=> Progesterone + NADPH + H+ (R02208, EC 1.3.1.22). Catalysed by 3-oxo-5-alpha-steroid 4-dehydrogenase 1: SRD5A1; 3-oxo-5-alpha-steroid 4-dehydrogenase 2: SRD5A2; 3-oxo-5-alpha-steroid 4-dehydrogenase 3 / polyprenol reductase: SRD5A3.
* Prostaglandin H2 <=> Prostaglandin G2. Prostaglandin H2 + Acceptor + H2O <=> Prostaglandin G2 + Reduced acceptor (R00073, EC 1.14.99.1). Catalysed by prostaglandin-endoperoxide synthase 1: PTGS1 (123788000); prostaglandin-endoperoxide synthase 2: PTGS2 (123801412).
* Prostaglandin G2 <=> Arachidonate. Arachidonate + 2 Oxygen <=> Prostaglandin G2 (R01590, EC 1.14.99.1). Catalysed by prostaglandin-endoperoxide synthase 1: PTGS1; prostaglandin-endoperoxide synthase 2: PTGS2.
* Arachidonate <=> Phosphatidylcholine. Phosphatidylcholine + H2O <=> 1-Acyl-sn-glycero-3-phosphocholine + Arachidonate (R01317, EC 3.1.1.4). Catalysed by secretory phospholipase A2: LOC123778614, LOC123782157, PLA2G2E, PLA2G2C, PLA2G2F, LOC123782466, PLA2G12B, PLA2G3, PLA2G1B, PLA2G12A; phospholipase B1, membrane-associated: PLB1; cytosolic phospholipase A2: PLA2G4E, PLA2G4D, PLA2G4A, PLA2G4B, PLA2G4F; calcium-independent phospholipase A2: PLA2G6; HRAS-like suppressor 3: PLAAT3, 123778488.
* Arachidonate <=> 12(S)-HPETE. Arachidonate + Oxygen <=> 12(S)-HPETE (R01596, EC 1.13.11.31). Catalysed by arachidonate 12-lipoxygenase: ALOX12 (123792172).
* 12(S)-HPETE <=> Hepoxilin A3 (R07039, EC 5.4.4.7). Catalysed by hydroperoxy icosatetraenoate dehydratase/isomerase: ALOXE3 (123792055).
* 12(S)-HPETE <=> Hepoxilin B3 (R07040, EC 5.4.4.7). Catalysed by hydroperoxy icosatetraenoate dehydratase/isomerase: ALOXE3.
* Arachidonate <=> 12(R)-HPETE. Arachidonate + Oxygen <=> 12(R)-HPETE (R07038, EC 1.13.11.-). Catalysed by arachidonate 12-lipoxygenase (R-type): ALOX12B (123792056).
* Arachidonate <=> 14,15-EET. Arachidonate + Oxygen + NADPH + H+ <=> 14,15-EET + NADP+ + H2O (R07048, EC 1.14.14.1). Catalysed by cytochrome P450 family 2 subfamily B: 123782650, 123782733; cytochrome P450 family 2 subfamily C: 123777781, 123783991, 123783992, 123783994, 123791300, 123800006, 123800347; cytochrome P450 family 2 subfamily J: CYP2J2 (123795371).
* 14,15-EET <=> 14,15-DHET. 14,15-EET + H2O <=> 14,15-DHET (R07108, EC 3.3.2.10). Catalysed by soluble epoxide hydrolase / lipid-phosphate phosphatase: EPHX2.
* Arachidonate <=> 11,12-EET. Arachidonate + Oxygen + NADPH + H+ <=> 11,12-EET + NADP+ + H2O (R07050, EC 1.14.14.1). Catalysed by cytochrome P450 family 2 subfamily B: 123782650, 123782733; cytochrome P450 family 2 subfamily C: 123777781, 123783991, 123783992, 123783994, 123791300, 123800006, 123800347; cytochrome P450 family 2 subfamily J: CYP2J2; long-chain fatty acid omega-monooxygenase: 123793725, 123793728.
* 11,12-EET <=> 11,12-DHET. 11,12-EET + H2O <=> 11,12-DHET (R07109, EC 3.3.2.10). Catalysed by soluble epoxide hydrolase / lipid-phosphate phosphatase: EPHX2.
* Arachidonate <=> 8,9-EET. Arachidonate + Oxygen + NADPH + H+ <=> 8,9-EET + NADP+ + H2O (R07051, EC 1.14.14.1). Catalysed by cytochrome P450 family 2 subfamily B: 123782650, 123782733; cytochrome P450 family 2 subfamily C: 123777781, 123783991, 123783992, 123783994, 123791300, 123800006, 123800347; cytochrome P450 family 2 subfamily J: CYP2J2.
* 8,9-EET <=> 8,9-DHET. 8,9-EET + H2O <=> 8,9-DHET (R07110, EC 3.3.2.10). Catalysed by soluble epoxide hydrolase / lipid-phosphate phosphatase: EPHX2.
* Arachidonate <=> 5,6-EET. Arachidonate + Oxygen + NADPH + H+ <=> 5,6-EET + NADP+ + H2O (R07052, EC 1.14.14.1). Catalysed by cytochrome P450 family 2 subfamily B: 123782650, 123782733; cytochrome P450 family 2 subfamily C: 123777781, 123783991, 123783992, 123783994, 123791300, 123800006, 123800347; cytochrome P450 family 2 subfamily J: CYP2J2.
* 5,6-EET <=> 5,6-DHET. 5,6-EET + H2O <=> 5,6-DHET (R07111, EC 3.3.2.10). Catalysed by soluble epoxide hydrolase / lipid-phosphate phosphatase: EPHX2.
* Arachidonate <=> 8(S)-HPETE. Arachidonate + Oxygen <=> 8(S)-HPETE (R07053, EC 1.13.11.-). Catalysed by arachidonate 15-lipoxygenase (second type) / 8-lipoxygenase (S-type): ALOX15B (123792117).
* Prostaglandin H2 <=> Prostaglandin I2 (R02267, EC 5.3.99.4). Catalysed by prostacyclin synthase: PTGIS (123775935).
* Prostaglandin D2 <=> Prostaglandin H2. Prostaglandin H2 <=> Prostaglandin D2 (R02266, EC 5.3.99.2). Catalysed by prostaglandin-H2 D-isomerase: PTGDS (123796332); prostaglandin-H2 D-isomerase / glutathione transferase: HPGDS.
* Thromboxane A2 <=> Prostaglandin H2. Prostaglandin H2 <=> Thromboxane A2 (R02268, EC 5.3.99.5). Catalysed by thromboxane-A synthase: TBXAS1 (123788885).
* Nicotinamide-beta-riboside <=> Nicotinamide. Nicotinamide-beta-riboside + Orthophosphate <=> Nicotinamide + alpha-D-Ribose 1-phosphate (R02294, EC 2.4.2.1). Catalysed by purine-nucleoside phosphorylase: PNP.
* Nicotinamide-beta-riboside <=> Nicotinamide D-ribonucleotide. Nicotinamide D-ribonucleotide + H2O <=> Nicotinamide-beta-riboside + Orthophosphate (R02323, EC 3.1.3.5). Catalysed by 5'-nucleotidase: NT5C1A, NT5M, NT5C2, NT5C1B, NT5DC4, NT5C; 5'-nucleotidase: NT5E.
* Nicotinamide D-ribonucleotide <=> NAD+. NAD+ + H2O <=> AMP + Nicotinamide D-ribonucleotide (R00103, EC 3.6.1.22, 3.6.1.9). Catalysed by ectonucleotide pyrophosphatase/phosphodiesterase family member 1/3: ENPP1, ENPP3; NAD+ diphosphatase: NUDT13, NUDT12.
* Nicotinamide D-ribonucleotide <=> NAD+. ATP + Nicotinamide D-ribonucleotide <=> Diphosphate + NAD+ (R00137, EC 2.7.7.1, 2.7.7.18). Catalysed by nicotinamide mononucleotide adenylyltransferase: NMNAT1, NMNAT3, NMNAT2.
* Nicotinamide D-ribonucleotide <=> Nicotinamide. Nicotinamide D-ribonucleotide + Diphosphate <=> Nicotinamide + 5-Phospho-alpha-D-ribose 1-diphosphate (R01271, EC 2.4.2.12). Catalysed by nicotinamide phosphoribosyltransferase: NAMPT (123789392).
* Nicotinamide-beta-riboside <=> Nicotinamide D-ribonucleotide. ATP + Nicotinamide-beta-riboside <=> ADP + Nicotinamide D-ribonucleotide (R02324, EC 2.7.1.22). Catalysed by nicotinamide/nicotinate riboside kinase: NMRK1.
* Bilirubin <=> Bilirubin beta-diglucuronide. 2 UDP-glucuronate + Bilirubin <=> 2 UDP + Bilirubin beta-diglucuronide (R02389, EC 2.4.1.17). Catalysed by glucuronosyltransferase: 123775894, 123779326, 123786693, 123786701, UGT2A1, 123789365, 123790044, 123790096, 123790097, 123790098, 123790099, 123790117, 123790126.
* Bilirubin <=> Biliverdin. Bilirubin + NAD+ <=> Biliverdin + NADH + H+ (R02391, EC 1.3.1.24). Catalysed by biliverdin reductase: BLVRA (123789449); biliverdin reductase / flavin reductase: BLVRB (123784022).
* Bilirubin <=> Biliverdin. Bilirubin + NADP+ <=> Biliverdin + NADPH + H+ (R02393, EC 1.3.1.24). Catalysed by biliverdin reductase: BLVRA; biliverdin reductase / flavin reductase: BLVRB.
* Cysteamine <=> Hypotaurine. Cysteamine + Oxygen <=> Hypotaurine (R02467, EC 1.13.11.19). Catalysed by cysteamine dioxygenase: ADO (123782982).
* Deoxycytidine <=> Deoxyuridine. Deoxycytidine + H2O <=> Deoxyuridine + Ammonia (R02485, EC 3.5.4.5). Catalysed by cytidine deaminase: CDA.
* Deoxyuridine <=> dUMP. ATP + Deoxyuridine <=> ADP + dUMP (R02099, EC 2.7.1.21). Catalysed by thymidine kinase: TK1, TK2.
* Deoxyuridine <=> dUMP. dUMP + H2O <=> Deoxyuridine + Orthophosphate (R02102, EC 3.1.3.5, 3.1.3.89). Catalysed by 5'-nucleotidase: NT5C1A, NT5M, NT5C2, NT5C1B, NT5DC4, NT5C; 5'-deoxynucleotidase: HDDC2; 5'-nucleotidase: NT5E.
* Deoxyuridine <=> Uracil. Deoxyuridine + Orthophosphate <=> Uracil + 2-Deoxy-D-ribose 1-phosphate (R02484, EC 2.4.2.3, 2.4.2.1). Catalysed by uridine phosphorylase: UPP2, UPP1; purine-nucleoside phosphorylase: PNP.
* (R)-Lactaldehyde <=> Methylglyoxal. (R)-Lactaldehyde + NAD+ <=> Methylglyoxal + NADH + H+ (R02527, EC 1.1.1.79). Catalysed by glyoxylate/hydroxypyruvate reductase: GRHPR.
* (R)-S-Lactoylglutathione <=> Methylglyoxal. (R)-S-Lactoylglutathione <=> Glutathione + Methylglyoxal (R02530, EC 4.4.1.5). Catalysed by lactoylglutathione lyase: GLO1 (123784815).
* Prostaglandin F2alpha <=> Prostaglandin E2. Prostaglandin F2alpha + NADP+ <=> Prostaglandin E2 + NADPH + H+ (R02581, EC 1.1.1.184, 1.1.1.189). Catalysed by carbonyl reductase 1: 123775789, 123784231, 123784232, 123784385, 123786548, 123786550, 123786552, 123786553, 123786554, 123802675, 123802676, 123804157; carbonyl reductase 2: 123777923; carbonyl reductase 3: 123802641, CBR3 (123802686).
* Prostaglandin E2 <=> Prostaglandin H2. Prostaglandin H2 <=> Prostaglandin E2 (R02265, EC 5.3.99.3). Catalysed by microsomal prostaglandin-E synthase 2: PTGES2 (123775719); microsomal prostaglandin-E synthase 1: PTGES (123775739); cytosolic prostaglandin-E synthase: PTGES3 (123787107).
* N-Trimethyl-2-aminoethylphosphonate <=> CMP-N-trimethyl-2-aminoethylphosphonate. CTP + N-Trimethyl-2-aminoethylphosphonate <=> Diphosphate + CMP-N-trimethyl-2-aminoethylphosphonate (R02590, EC 2.7.7.15). Catalysed by choline-phosphate cytidylyltransferase: PCYT1B, PCYT1A.
* CMP-N-trimethyl-2-aminoethylphosphonate <=> Diacylglyceryl-N-trimethyl-2-aminoethylphosphonate. CMP-N-trimethyl-2-aminoethylphosphonate + 1,2-Diacyl-sn-glycerol <=> CMP + Diacylglyceryl-N-trimethyl-2-aminoethylphosphonate (R04922, EC 2.7.8.2). Catalysed by diacylglycerol cholinephosphotransferase: CHPT1; choline/ethanolamine phosphotransferase: CEPT1.
* beta-D-Fructose 2,6-bisphosphate <=> beta-D-Fructose 6-phosphate. beta-D-Fructose 2,6-bisphosphate + H2O <=> beta-D-Fructose 6-phosphate + Orthophosphate (R02731, EC 3.1.3.46). Catalysed by 6-phosphofructo-2-kinase / fructose-2,6-biphosphatase 3: PFKFB3 (123802288); fructose-2,6-bisphosphatase: TIGAR (123781626).
* beta-D-Fructose 6-phosphate <=> alpha-D-Glucose 6-phosphate. alpha-D-Glucose 6-phosphate <=> beta-D-Fructose 6-phosphate (R02740, EC 5.3.1.9). Catalysed by glucose-6-phosphate isomerase: GPI.
* 2-Deoxy-D-ribose 1-phosphate <=> 2-Deoxy-D-ribose 5-phosphate (R02749, EC 5.4.2.7). Catalysed by phosphoglucomutase / phosphopentomutase: PGM2.
* 2-Deoxy-D-ribose 5-phosphate <=> D-Glyceraldehyde 3-phosphate. 2-Deoxy-D-ribose 5-phosphate <=> D-Glyceraldehyde 3-phosphate + Acetaldehyde (R01066, EC 4.1.2.4). Catalysed by deoxyribose-phosphate aldolase: DERA (123781793).
* 2-Deoxy-D-ribose 5-phosphate <=> Deoxyribose. 2-Deoxy-D-ribose 5-phosphate + ADP <=> Deoxyribose + ATP (R02750, EC 2.7.1.15). Catalysed by ribokinase: RBKS.
* 3-Oxoacyl-[acyl-carrier protein] <=> (3R)-3-Hydroxyacyl-[acyl-carrier protein]. (3R)-3-Hydroxyacyl-[acyl-carrier protein] + NADP+ <=> 3-Oxoacyl-[acyl-carrier protein] + NADPH + H+ (R02767, EC 1.1.1.-). Catalysed by carbonyl reductase 4 / 3-oxoacyl-[acyl-carrier protein] reductase beta subunit: CBR4.
* (3R)-3-Hydroxyacyl-[acyl-carrier protein] <=> trans-2,3-Dehydroacyl-[acyl-carrier protein]. (3R)-3-Hydroxyacyl-[acyl-carrier protein] <=> trans-2,3-Dehydroacyl-[acyl-carrier protein] + H2O (R10208, EC 4.2.1.-). Catalysed by 3-hydroxyacyl-thioester dehydratase, animal type: HTD2.
* P1,P4-Bis(5'-xanthosyl) tetraphosphate <=> XTP. P1,P4-Bis(5'-xanthosyl) tetraphosphate + H2O <=> XTP + Xanthosine 5'-phosphate (R02805, EC 3.6.1.17). Catalysed by bis(5'-nucleosidyl)-tetraphosphatase: NUDT2.
* XTP <=> Xanthosine 5'-phosphate. XTP + H2O <=> Xanthosine 5'-phosphate + Diphosphate (R02720, EC 3.6.1.66). Catalysed by XTP/dITP diphosphohydrolase: ITPA.
* 21-Deoxycortisol <=> Cortisol. 21-Deoxycortisol + [Reduced NADPH---hemoprotein reductase] + Oxygen <=> Cortisol + [Oxidized NADPH---hemoprotein reductase] + H2O (R02838, EC 1.14.14.16). Catalysed by steroid 21-monooxygenase: CYP21A2.
* 5-Hydroxyindoleacetaldehyde <=> Serotonin. Serotonin + H2O + Oxygen <=> 5-Hydroxyindoleacetaldehyde + Ammonia + Hydrogen peroxide (R02908, EC 1.4.3.4). Catalysed by monoamine oxidase: MAOB, 123786638.
* Pantetheine <=> Pantetheine 4'-phosphate. ATP + Pantetheine <=> ADP + Pantetheine 4'-phosphate (R02971, EC 2.7.1.33). Catalysed by type II pantothenate kinase: PANK3, PANK2, PANK1.
* Pantetheine <=> Pantothenate. Pantetheine + H2O <=> Pantothenate + Cysteamine (R02973, EC 3.5.1.92). Catalysed by pantetheine hydrolase: VNN1 (123797578).
* Leukotriene B4 <=> Leukotriene A4. Leukotriene A4 + H2O <=> Leukotriene B4 (R03057, EC 3.3.2.6). Catalysed by leukotriene-A4 hydrolase: LTA4H (123780607).
* Leukotriene A4 <=> 5(S)-HPETE. 5(S)-HPETE <=> Leukotriene A4 + H2O (R03058, EC 1.13.11.34). Catalysed by arachidonate 5-lipoxygenase: ALOX5 (123800343).
* 5(S)-HPETE <=> Arachidonate. Arachidonate + Oxygen <=> 5(S)-HPETE (R01595, EC 1.13.11.34). Catalysed by arachidonate 5-lipoxygenase: ALOX5.
* 5(S)-HPETE <=> 5(S)-HETE. 2 Glutathione + 5(S)-HPETE <=> Glutathione disulfide + 5(S)-HETE + H2O (R07034, EC 1.11.1.12). Catalysed by phospholipid-hydroperoxide glutathione peroxidase: GPX4.
* Leukotriene C4 <=> Leukotriene A4. Leukotriene A4 + Glutathione <=> Leukotriene C4 (R03059, EC 4.4.1.20). Catalysed by leukotriene-C4 synthase: LTC4S (123790490).
* 3-Mercaptolactate <=> Mercaptopyruvate. 3-Mercaptolactate + NAD+ <=> Mercaptopyruvate + NADH + H+ (R03104, EC 1.1.1.27). Catalysed by L-lactate dehydrogenase: 123797483, 123797910, LDHA, LDHC, 123800873, LDHB.
* N-Formyl-L-aspartate <=> L-Aspartate. N-Formyl-L-aspartate + H2O <=> Formate + L-Aspartate (R00526, EC 3.5.1.15). Catalysed by aspartoacylase: ASPA.
* 4-Trimethylammoniobutanal <=> 4-Trimethylammoniobutanoate. 4-Trimethylammoniobutanal + NAD+ + H2O <=> 4-Trimethylammoniobutanoate + NADH + H+ (R03283, EC 1.2.1.3, 1.2.1.47). Catalysed by aldehyde dehydrogenase (NAD+): ALDH16A1, ALDH2, ALDH3A2, ALDH1B1; aldehyde dehydrogenase family 9 member A1: ALDH9A1; aldehyde dehydrogenase family 7 member A1: ALDH7A1.
* 4-Trimethylammoniobutanoate <=> Carnitine. 4-Trimethylammoniobutanoate + 2-Oxoglutarate + Oxygen <=> Carnitine + Succinate + CO2 (R02397, EC 1.14.11.1). Catalysed by gamma-butyrobetaine dioxygenase: BBOX1 (123799471).
* D-myo-Inositol 1,3-bisphosphate <=> Inositol 1-phosphate. D-myo-Inositol 1,3-bisphosphate + H2O <=> Inositol 1-phosphate + Orthophosphate (R03330, EC 3.1.3.64). Catalysed by myotubularin: MTM1.
* Protein lysine <=> Procollagen 5-hydroxy-L-lysine. Protein lysine + 2-Oxoglutarate + Oxygen <=> Procollagen 5-hydroxy-L-lysine + Succinate + CO2 (R03376, EC 1.14.11.4). Catalysed by procollagen-lysine,2-oxoglutarate 5-dioxygenase 1: PLOD1 (123779622); procollagen-lysine,2-oxoglutarate 5-dioxygenase 2: PLOD2 (123802534); lysyl hydroxylase/galactosyltransferase/glucosyltransferase: PLOD3 (123777278).
* Procollagen 5-hydroxy-L-lysine <=> 5-(D-Galactosyloxy)-L-lysine-procollagen. UDP-alpha-D-galactose + Procollagen 5-hydroxy-L-lysine <=> UDP + 5-(D-Galactosyloxy)-L-lysine-procollagen (R03380, EC 2.4.1.50). Catalysed by collagen beta-1,O-galactosyltransferase: COLGALT1 (123779915), COLGALT2 (123801382); lysyl hydroxylase/galactosyltransferase/glucosyltransferase: PLOD3.
* L-Hydroxylysine <=> 5-Phosphooxy-L-lysine. GTP + L-Hydroxylysine <=> GDP + 5-Phosphooxy-L-lysine (R03378, EC 2.7.1.81). Catalysed by hydroxylysine kinase: HYKK (123796869).
* 5-Phosphooxy-L-lysine <=> L-2-Aminoadipate 6-semialdehyde. 5-Phosphooxy-L-lysine + H2O <=> L-2-Aminoadipate 6-semialdehyde + Ammonia + Orthophosphate (R10270, EC 4.2.3.134). Catalysed by 5-phosphonooxy-L-lysine phospho-lyase: PHYKPL (123790469).
* 1-(1-Alkenyl)-sn-glycero-3-phosphoethanolamine <=> sn-Glycero-3-phosphoethanolamine. 1-(1-Alkenyl)-sn-glycero-3-phosphoethanolamine + H2O <=> Aldehyde + sn-Glycero-3-phosphoethanolamine (R03415, EC 3.3.2.2). Catalysed by alkenylglycerophosphocholine hydrolase: TMEM86B (123786947), TMEM86A (123799495).
* N6,N6,N6-Trimethyl-L-lysine <=> (3S)-3-Hydroxy-N6,N6,N6-trimethyl-L-lysine. N6,N6,N6-Trimethyl-L-lysine + 2-Oxoglutarate + Oxygen <=> (3S)-3-Hydroxy-N6,N6,N6-trimethyl-L-lysine + Succinate + CO2 (R03451, EC 1.14.11.8). Catalysed by trimethyllysine dioxygenase: TMLHE (123786646).
* 1D-myo-Inositol 3,4,5,6-tetrakisphosphate <=> 1D-myo-Inositol 1,3,4,5,6-pentakisphosphate. ATP + 1D-myo-Inositol 3,4,5,6-tetrakisphosphate <=> ADP + 1D-myo-Inositol 1,3,4,5,6-pentakisphosphate (R03479, EC 2.7.1.134). Catalysed by inositol-1,3,4-trisphosphate 5/6-kinase / inositol-tetrakisphosphate 1-kinase: ITPK1.
* Phylloquinone <=> Vitamin K1 epoxide. Phylloquinone + Oxidized dithiothreitol + H2O <=> Vitamin K1 epoxide + Dithiothreitol (R03511, EC 1.17.4.4). Catalysed by vitamin-K-epoxide reductase (warfarin-sensitive): VKORC1 (123784675), VKORC1L1 (123784703).
* Vitamin K1 epoxide <=> Phylloquinol. Gla protein + Vitamin K1 epoxide + H2O <=> Gla protein precursor + Phylloquinol + CO2 + Oxygen (R05144, EC 4.1.1.90). Catalysed by vitamin K-dependent gamma-carboxylase: GGCX (123799658).
* 2-Hydroxyglutarate <=> 2-Oxoglutarate. 2-Hydroxyglutarate + FAD <=> 2-Oxoglutarate + FADH2 (R03534, EC 1.1.99.2). Catalysed by 2-hydroxyglutarate dehydrogenase: L2HGDH (123793268).
* Carbamate <=> Carbamoyl phosphate. ATP + Carbamate <=> ADP + Carbamoyl phosphate (R01395, EC 6.3.5.5). Catalysed by carbamoyl-phosphate synthase / aspartate carbamoyltransferase / dihydroorotase: CAD.
* L-Selenocysteine <=> L-Alanine + Hydrogen selenide. L-Selenocysteine + Reduced acceptor <=> Hydrogen selenide + L-Alanine + Acceptor (R03599, EC 4.4.1.16). Catalysed by selenocysteine lyase: SCLY (123790021).
* Hydrogen selenide <=> Selenophosphoric acid. ATP + Hydrogen selenide + H2O <=> AMP + Selenophosphoric acid + Orthophosphate (R03595, EC 2.7.9.3). Catalysed by selenide, water dikinase: SEPHS2 (123784638), SEPHS1 (123786101).
* Selenophosphoric acid <=> L-Selenocysteinyl-tRNA(Sec). O-Phosphoseryl-tRNA(Sec) + Selenophosphoric acid + H2O <=> L-Selenocysteinyl-tRNA(Sec) + 2 Orthophosphate (R08224, EC 2.9.1.2). Catalysed by O-phospho-L-seryl-tRNASec:L-selenocysteinyl-tRNA synthase: SEPSECS (123775813).
* (9Z,11E)-(13S)-13-Hydroperoxyoctadeca-9,11-dienoic acid <=> Linoleate. Linoleate + Oxygen <=> (9Z,11E)-(13S)-13-Hydroperoxyoctadeca-9,11-dienoic acid (R03626, EC 1.13.11.33). Catalysed by arachidonate 15-lipoxygenase: ALOX15 (123792173).
* Linoleate <=> Phosphatidylcholine. Phosphatidylcholine + H2O <=> 1-Acyl-sn-glycero-3-phosphocholine + Linoleate (R07064, EC 3.1.1.4). Catalysed by secretory phospholipase A2: LOC123778614, LOC123782157, PLA2G2E, PLA2G2C, PLA2G2F, LOC123782466, PLA2G12B, PLA2G3, PLA2G1B, PLA2G12A; phospholipase B1, membrane-associated: PLB1; cytosolic phospholipase A2: PLA2G4E, PLA2G4D, PLA2G4A, PLA2G4B, PLA2G4F; calcium-independent phospholipase A2: PLA2G6; HRAS-like suppressor 3: PLAAT3, 123778488.
* Glutaminyl-tRNA <=> L-Glutamine. ATP + L-Glutamine + tRNA(Gln) <=> AMP + Diphosphate + Glutaminyl-tRNA (R03652, EC 6.1.1.18). Catalysed by glutaminyl-tRNA synthetase: QARS1 (123779880).
* L-Dopachrome <=> 5,6-Dihydroxyindole-2-carboxylate (R03673, EC 5.3.3.12). Catalysed by dopachrome tautomerase: DCT (123801147).
* 5,6-Dihydroxyindole-2-carboxylate <=> 5,6-Indolequinone-2-carboxylic acid. 2 5,6-Dihydroxyindole-2-carboxylate + Oxygen <=> 2 5,6-Indolequinone-2-carboxylic acid + 2 H2O (R08965, EC 1.14.18.-). Catalysed by tyrosinase-related protein 1: TYRP1 (123781257).
* 5,6-Dihydroxyindole <=> Indole-5,6-quinone. 2 5,6-Dihydroxyindole + Oxygen <=> 2 Indole-5,6-quinone + 2 H2O (R04884, EC 1.14.18.1). Catalysed by tyrosinase: TYR.
* 2-Dehydro-3-deoxy-L-fuconate <=> L-Fuconate. L-Fuconate <=> 2-Dehydro-3-deoxy-L-fuconate + H2O (R03688, EC 4.2.1.68). Catalysed by L-fuconate dehydratase: ENOSF1 (123781993).
* Aminoacetone <=> Methylglyoxal. Aminoacetone + H2O + Oxygen <=> Methylglyoxal + Ammonia + Hydrogen peroxide (R02529, EC 1.4.3.21, 1.4.3.4). Catalysed by monoamine oxidase: MAOB, 123786638; primary-amine oxidase: LOC123781833, AOC3, AOC2.
* Linoleoyl-CoA <=> gamma-Linolenoyl-CoA. Linoleoyl-CoA + 2 Ferrocytochrome b5 + Oxygen + 2 H+ <=> gamma-Linolenoyl-CoA + 2 Ferricytochrome b5 + 2 H2O (R03814, EC 1.14.19.3). Catalysed by acyl-CoA 6-desaturase (Delta-6 desaturase): FADS2 (123785126).
* Phylloquinone <=> Phylloquinol. Phylloquinone + NADH + H+ <=> Phylloquinol + NAD+ (R03816, EC 1.6.5.2). Catalysed by NAD(P)H dehydrogenase (quinone): NQO1.
* Tryparedoxin <=> Tryparedoxin disulfide. 2'-Deoxyribonucleoside diphosphate + Tryparedoxin disulfide + H2O <=> Ribonucleoside diphosphate + Tryparedoxin (R08363, EC 1.17.4.1). Catalysed by ribonucleoside-diphosphate reductase subunit M1: RRM1; ribonucleoside-diphosphate reductase subunit M2: RRM2, RRM2B.

The pathway described above: Metabolic pathways - Ursus americanus (American black bear)
KEGG pathway uar01100
